CC (cumbof/muODE): L-valine degradation III (oxidative Stickland reaction)
Organism: an organism or community that the file does not name
4 reactions and 1 gene.

1. L-Leucine:2-oxoglutarate aminotransferase, EC 2.6.1.42
   2-Oxoglutarate + L-Leucine <-> L-Glutamate + 4MOP  (cytosol)
   Genes: CP102277_1_1044

2. L-Valine:2-oxoglutarate aminotransferase, EC 2.6.1.42
   2-Oxoglutarate + L-Valine <-> L-Glutamate + 3-Methyl-2-oxobutanoate  (cytosol)
   Genes: CP102277_1_1044

3. L-Isoleucine:2-oxoglutarate aminotransferase, EC 2.6.1.42
   2-Oxoglutarate + L-Isoleucine <-> L-Glutamate + 3MOP  (cytosol)
   Genes: CP102277_1_1044

4. 2-oxobutanoate:ferredoxin 2-oxidoreductase (CoA-propionylating), EC 1.2.7.1
   CoA + 2-Oxobutyrate + 2 Oxidizedferredoxin -> H+ + CO2 + Propionyl-CoA + 2 Reducedferredoxin  (cytosol)